FNEB6-bin-3_model_KBase_model (celawson87/reverseEcology): Carotenoid biosynthesis
Organism: an organism or community that the file does not name
5 reactions and 3 genes.
The model file names no subsystems; reactions are grouped by the subsystem or pathway that their identifiers have in BiGG, VMH, KEGG or MetaCyc, so a group may be only a fragment of its pathway.

1. Geranylgeranyl diphosphate geranylgeranyl diphosphate geranylgeranyltransferase (rxn01489_c0), EC 2.5.1.32, 2.5.1.99
   2 Geranylgeranyl diphosphate → PPi + H+ + Prephytoene diphosphate  (cytosol_0)
   Genes: FNEB6-bin-3.genome.CDS.2406 or FNEB6-bin-3.genome.CDS.2347

2. prephytoene diphosphate geranylgeranyl diphosphate geranylgeranyltransferase (rxn02945_c0), EC 2.5.1.32
   Prephytoene diphosphate → PPi + H+ + 15-cis-Phytoene  (cytosol_0)
   Genes: FNEB6-bin-3.genome.CDS.2406 or FNEB6-bin-3.genome.CDS.2347

3. prephytoene diphosphate geranylgeranyl diphosphate geranylgeranyltransferase (rxn05031_c0), EC 2.5.1.32
   Prephytoene diphosphate → PPi + H+ + Phytoene  (cytosol_0)
   Genes: FNEB6-bin-3.genome.CDS.2347 or FNEB6-bin-3.genome.CDS.2406

4. violaxanthin-neoxanthin isomerase (epoxide-opening) (rxn04757_c0), EC 5.3.99.9
   Violaxanthin ⇌ Neoxanthin  (cytosol_0)
   Genes: FNEB6-bin-3.genome.CDS.2564

5. violaxanthin neoxanthin isomerase epoxide opening (rxn04760_c0), EC 5.3.99.9
   9'-cis-Neoxanthin ⇌ 9-cis-Violaxanthin  (cytosol_0)
   Genes: FNEB6-bin-3.genome.CDS.2564